recon (ImNotaGit/MTA): genome-scale metabolic model of Homo sapiens
File recon.mat in the GitHub repository ImNotaGit/MTA.

The model has 3788 reactions, 2766 metabolites and 1905 genes. Metabolites by compartment: cytosol 995, extracellular space 404, mitochondrion 393, Golgi apparatus 284, endoplasmic reticulum 235, lysosome 217, peroxisome 143, nucleus 95.

Subsystems (reactions, genes):
- Transport, Extracellular: 511, 194
- Exchange and demand reactions: 475, 0
- Transport, Mitochondrial: 189, 30
- Nucleotides: 167, 107
- N-Glycan Biosynthesis: 108, 36
- Carnitine shuttle: 107, 6
- Transport, Endoplasmic Reticular: 94, 4
- Sphingolipid Metabolism: 79, 39
- Transport, Peroxisomal: 79, 1
- Keratan sulfate degradation: 75, 11
- Transport, Golgi Apparatus: 72, 12
- Transport, Lysosomal: 71, 25
- Inositol Phosphate Metabolism: 67, 59
- Transport, Nuclear: 62, 0
- Keratan sulfate biosynthesis: 59, 21
- Steroid Metabolism: 58, 33
- Glycerophospholipid Metabolism: 51, 68
- Folate Metabolism: 50, 13
- R Group Synthesis: 50, 0
- Tyrosine metabolism: 49, 41
- Blood Group Biosynthesis: 46, 11
- Chondroitin / heparan sulfate biosynthesis: 45, 43
- Chondroitin sulfate degradation: 44, 10
- Tryptophan metabolism: 44, 44
- Cholesterol Metabolism: 43, 27
- Fatty Acid Metabolism: 42, 18
- Bile Acid Biosynthesis: 41, 16
- Fatty acid activation: 37, 10
- Glycosylphosphatidylinositol (GPI)-anchor biosynthesis: 36, 23
- Vitamin A Metabolism: 35, 15
- Arginine and Proline Metabolism: 33, 33
- Pyruvate Metabolism: 31, 40
- Glycolysis/Gluconeogenesis: 31, 80
- Valine, Leucine, and Isoleucine Metabolism: 30, 28
- Glycine, Serine, and Threonine Metabolism: 30, 25
- Fatty acid oxidation: 29, 5
- Heparan sulfate degradation: 27, 6
- Fatty acid elongation: 25, 5
- Urea cycle/amino group metabolism: 25, 20
- Eicosanoid Metabolism: 25, 24
- Aminosugar Metabolism: 24, 23
- NAD Metabolism: 23, 15
- Lysine Metabolism: 22, 31
- Starch and Sucrose Metabolism: 21, 27
- Cysteine Metabolism: 20, 15
- Pyrimidine Catabolism: 19, 14
- Fatty acid oxidation, peroxisome: 19, 6
- Pentose Phosphate Pathway: 18, 15
- Citric Acid Cycle: 17, 26
- N-Glycan Degradation: 16, 15
- Fructose and Mannose Metabolism: 16, 29
- CYP Metabolism: 15, 16
- O-Glycan Biosynthesis: 15, 23
- Glyoxylate and Dicarboxylate Metabolism: 15, 30
- Vitamin D: 14, 3
- Ubiquinone Biosynthesis: 14, 4
- Triacylglycerol Synthesis: 13, 24
- Ascorbate and Aldarate Metabolism: 13, 13
- Miscellaneous: 13, 27
- Alanine and Aspartate Metabolism: 12, 13
- Biotin Metabolism: 12, 2
- Glutamate metabolism: 12, 15
- Pentose and Glucuronate Interconversions: 12, 5
- Selenoamino acid metabolism: 12, 17
- Galactose metabolism: 12, 19
- Purine Catabolism: 11, 6
- Histidine Metabolism: 11, 22
- Propanoate Metabolism: 11, 17
- beta-Alanine metabolism: 11, 20
- Glutathione Metabolism: 11, 16
- Heme Biosynthesis: 10, 8
- IMP Biosynthesis: 10, 6
- Nucleic acid degradation: 9, 1
- Phenylalanine metabolism: 9, 13
- Vitamin B6 Metabolism: 9, 4
- Limonene and pinene degradation: 9, 15
- Tetrahydrobiopterin: 9, 5
- C5-Branched dibasic acid metabolism: 8, 3
- Pyrimidine Biosynthesis: 8, 6
- Taurine and hypotaurine metabolism: 7, 5
- Thiamine Metabolism: 6, 2
- CoA Biosynthesis: 6, 7
- ROS Detoxification: 6, 4
- Oxidative Phosphorylation: 6, 92
- Alkaloid biosynthesis II: 5, 5
- Methionine Metabolism: 5, 11
- Nucleotide Sugar Metabolism: 5, 2
- Hyaluronan Metabolism: 5, 6
- CoA Catabolism: 4, 4
- Riboflavin Metabolism: 4, 4
- D-alanine metabolism: 3, 3
- Salvage Pathway: 3, 2
- Butanoate Metabolism: 3, 9
- D-arg and D-orn metabolism: 2, 1
- Stilbene, coumarine and lignin biosynthesis: 2, 2
- Others: 2, 0
- Heme Degradation: 2, 4
- Vitamin B12 Metabolism: 2, 1
- Reactions with no subsystem: 2, 0
- Tyr, Phe, Trp Biosynthesis: 1, 1

Biomass reaction BIOMASS: 0.420217 L-Alanine + 0.019636 AMP + 0.003282 L-Arginine + 0.042678 L-Asparagine + 2.45237 L-Aspartate + 43.153 ATP + 0.029279 Cholesterol + 0.032723 CMP + 0.004269 L-Cysteine + 0.01114 diacylglycerol (homo sapiens) + 0.00805 dAMP + 0.005367 dCMP + 0.005367 dGMP + 0.00805 dTMP + 0.676289 L-Glutamine + 0.594216 L-Glutamate + 0.492442 Glycine + 0.939899 glycogen, structure 1 (glycogenin-11[1,4-Glc]) + 0.037088 GMP + 43.153 H2O + 0.10177 L-Histidine + 0.013133 L-Isoleucine + 0.039396 L-Leucine + 0.004474 lysophosphatidylcholine (homo sapiens) + 0.032829 L-Lysine + 0.013664 monoacylglycerol 2 (homo sapiens) + 0.006567 L-Methionine + 0.058105 phosphatidic acid (homo sapiens) + 0.010963 phosphatidylinositol (homo sapiens) + 0.060784 Phosphatidylcholine (homo sapiens) + 0.07098 phosphatidylethanolamine (homo sapiens) + 0.013133 L-Phenylalanine + 0.063691 L-Proline + 0.020854 phosphatidylserine (homo sapiens) + 0.131318 L-Serine + 0.008545 sphingomyelin (homo sapiens) + 0.097285 triacylglycerol (homo sapiens) + 0.072226 L-Threonine + 0.003282 L-Tryptophan + 0.019696 L-Tyrosine + 0.019636 UMP + 0.042678 L-Valine + 0.023261 cholesterol ester => 43.153 ADP + 43.153 H+ + 43.153 Phosphate